# De Novo Triacylglycerol Biosynthesis TG(i-20:0/i-14:0/i-24:0) (SMP0040445, PW041349)

Organism: Homo sapiens
Category: Metabolite Pathway / Metabolic

## Reactions
1. NADH + Dihydroxyacetone phosphate + Hydrogen Ion => NAD + Glycerol 3-phosphate; catalysed by Glycerol-3-phosphate dehydrogenase [NAD(+)], cytoplasmic (GPD1)
2. Isoeicosanoyl-CoA + Glycerol 3-phosphate => Coenzyme A + LPA(i-20:0/0:0); catalysed by Glycerol-3-phosphate acyltransferase 1, mitochondrial (GPAM)
3. LPA(i-20:0/0:0) + Isotetradecanoyl-CoA => Coenzyme A + PA(i-20:0/i-14:0); catalysed by 1-acyl-sn-glycerol-3-phosphate acyltransferase alpha (AGPAT1)
4. Water + PA(i-20:0/i-14:0) => Phosphate + DG(i-20:0/i-14:0/0:0); catalysed by Phosphatidate phosphatase LPIN1 (LPIN1)
5. Isotetracosanoyl-CoA + DG(i-20:0/i-14:0/0:0) => TG(i-20:0/i-14:0/i-24:0) + Coenzyme A; catalysed by Diacylglycerol O-acyltransferase 1 (DGAT1)

## Linked pathways
Glycolysis via Dihydroxyacetone phosphate

## Proteins
Glycerol-3-phosphate acyltransferase 1, mitochondrial (GPAM, Q9HCL2); Glycerol-3-phosphate dehydrogenase [NAD(+)], cytoplasmic (GPD1, P21695); 1-acyl-sn-glycerol-3-phosphate acyltransferase alpha (AGPAT1, Q99943); Diacylglycerol O-acyltransferase 1 (DGAT1, O75907); Phosphatidate phosphatase LPIN1 (LPIN1, Q14693)

## Metabolites
Coenzyme A; DG(i-20:0/i-14:0/0:0); Dihydroxyacetone phosphate; Glycerol 3-phosphate; Hydrogen Ion; Isoeicosanoyl-CoA; Isotetracosanoyl-CoA; Isotetradecanoyl-CoA; LPA(i-20:0/0:0); NAD; NADH; PA(i-20:0/i-14:0); Phosphate; TG(i-20:0/i-14:0/i-24:0); Water

## Summary
A triglyceride (TG, triacylglycerol, TAG, or triacylglyceride) is an ester derived from glycerol and three fatty acids. Triglycerides are the main constituents of body fat in humans and other animals, as well as vegetable fat. They are also present in the blood to enable the bidirectional transference of adipose fat and blood glucose from the liver, and are a major component of human skin oils. (Wikipedia) De novo biosynthesis of triglycerides is also known as the phosphatidic acid pathway, and it is mainly associated with the liver and adipose tissue. All membrane-localized enzymes are coloured dark green in the image. First, dihydroxyacetone phosphate (or glycerone phosphate) from glycolysis is used by the cytosolic enzyme glycerol-3-phosphate dehydrogenase [NAD(+)] to synthesize sn-glycerol 3-phosphate. Second, the mitochondrial outer membrane enzyme glycerol-3-phosphate acyltransferase esterifies an acyl-group to the sn-1 position of sn-glycerol 3-phosphate to form 1-acyl-sn-glycerol 3-phosphate (lysophosphatidic acid or LPA). The next three steps are localized to the endoplasmic reticulum membrane. The enzyme 1-acyl-sn-glycerol-3-phosphate acyltransferase converts LPA into phosphatidic acid (1,2-diacyl-sn-glycerol 3-phosphate) by esterifying an acyl-group to the sn-2 position of the glycerol backbone. Next, magnesium-dependent phosphatidate phosphatase catalyzes the conversion of phosphatidic acid into diacylglycerol. Last, the enzyme diacylglycerol O-acyltransferase synthesizes triacylglycerol from diacylglycerol and a fatty acyl-CoA.

## References
PMID 18238778, PMID 21873652, PMID 16214399, PMID 8944226, PMID 24549054, PMID 7772607, PMID 14702039, PMID 17974005